Heme synthesis in Escherichia coli p0305293 8
Subsystem of AGORA2 Escherichia coli p0305293 8, a genome-scale metabolic model of Escherichia coli p0305293 8, version 2.01. It holds 9 reactions and 8 genes.

- Fe2+ + Protoporphyrin => 2 H+ + Protoheme in the cytosol. Ferrochelatase, Cytosol, encoded by ECP03052938_RS04500.
- Farnesyl diphosphate + H2O + Protoheme => Heme O + Diphosphate in the cytosol. Heme O synthase (EC 2.5.1.-), encoded by ECP03052938_RS04260.
- L-Glutamate 1-semialdehyde <=> 5-Amino-4-oxopentanoate in the cytosol. glutamate-1-semialdehyde aminotransferase (EC 5.4.3.8), encoded by ECP03052938_RS02390.
- 2 5-Amino-4-oxopentanoate => 2 H2O + H+ + Porphobilinogen in the cytosol. Porphobilinogen Synthase (EC 4.2.1.24), encoded by ECP03052938_RS03955.
- H2O + 4 Porphobilinogen => Hydroxymethylbilane + 4 Ammonium in the cytosol. Hydroxymethylbilane Synthase (EC 2.5.1.61, 4.3.1.8), encoded by ECP03052938_RS22785.
- Hydroxymethylbilane => H2O + Uroporphyrinogen III in the cytosol. Uroporphyrinogen-Iii Synthase (EC 4.2.1.75), encoded by ECP03052938_RS22780.
- 4 H+ + Uroporphyrinogen III => 4 CO2 + Coproporphyrinogen III in the cytosol. Uroporphyrinogen Decarboxylase (Uroporphyrinogen Iii) (EC 4.1.1.37), encoded by ECP03052938_RS23855.
- Coproporphyrinogen III + 2 H+ + O2 => 2 CO2 + 2 H2O + Protoporphyrinogen IX in the cytosol. Coproporphyrinogen Oxidase (O2 Required) (EC 1.3.3.3), encoded by ECP03052938_RS15340.
- UroporphyrinogenI + 4 H+ => 4 CO2 + Coproporphyrinogen I in the cytosol. uroporphyrinogen decarboxylase (uroporphyrinogen I) (EC 4.1.1.37), encoded by ECP03052938_RS23855.

Genes: ECP03052938_RS15340, ECP03052938_RS04500, ECP03052938_RS02390, ECP03052938_RS04260, ECP03052938_RS22785, ECP03052938_RS03955, ECP03052938_RS22780, ECP03052938_RS23855